One subsystem of EMBL GEMs Haemophilus sputorum CCUG 13788, a genome-scale metabolic model of Haemophilus sputorum CCUG 13788: 3 reactions and 1 gene.
The model file names no subsystems; reactions are grouped by the subsystem or pathway that their identifiers have in BiGG, VMH, KEGG or MetaCyc, so a group may be only a fragment of its pathway.

1. Nicotinamide ribonucleotide phosphohydrolase, EC 3.1.3.5
   H2O + NMN => Phosphate + N Ribosylnicotinamide C11H15N2O5  (cytosol)
   Genes: WP_007524364.1

2. Nicotinate D-ribonucleotide synthase (ATP), EC 2.7.1.173
   ATP + Nicotinate D-ribonucleoside => ADP + H+ + Nicotinate D-ribonucleotide  (cytosol)
   Genes: WP_007524364.1

3. 5'-nucleotidase, EC 3.1.3.5
   H2O + Nicotinate D-ribonucleotide => Phosphate + Nicotinate D-ribonucleoside  (cytosol)

Subsystem: NAD Metabolism